# Biosynthesis of secondary metabolites - Caulobacter mirabilis (part 2 of 3)
KEGG pathway cmb01110
Organism: Caulobacter mirabilis (Prokaryotes > Bacteria > Alphaproteobacteria > Caulobacter)
The steps and any description are KEGG's general ones. This genome's genes are matched to them by orthology.

[Siroheme biosynthesis, glutamyl-tRNA => siroheme (module M00846, partly present)]
(7) Precorrin 2 <=> Sirohydrochlorin. Precorrin 2 + NAD+ <=> Sirohydrochlorin + NADH + H+ (R03947, EC 1.3.1.76). Catalysed by uroporphyrin-III C-methyltransferase / precorrin-2 dehydrogenase / sirohydrochlorin ferrochelatase: CSW64_01060.
(8) Sirohydrochlorin <=> Siroheme. Siroheme + 2 H+ <=> Fe2+ + Sirohydrochlorin (R02864, EC 4.99.1.4). Catalysed by uroporphyrin-III C-methyltransferase / precorrin-2 dehydrogenase / sirohydrochlorin ferrochelatase: CSW64_01060.

[Shikimate pathway, phosphoenolpyruvate + erythrose-4P => chorismate (module M00022, partly present)]
(1) Phosphoenolpyruvate + D-Erythrose 4-phosphate <=> 2-Dehydro-3-deoxy-D-arabino-heptonate 7-phosphate. Phosphoenolpyruvate + D-Erythrose 4-phosphate + H2O <=> 2-Dehydro-3-deoxy-D-arabino-heptonate 7-phosphate + Orthophosphate (R01826, EC 2.5.1.54). Catalysed by 3-deoxy-7-phosphoheptulonate synthase: CSW64_08425.
(2) 2-Dehydro-3-deoxy-D-arabino-heptonate 7-phosphate <=> 3-Dehydroquinate. 2-Dehydro-3-deoxy-D-arabino-heptonate 7-phosphate <=> 3-Dehydroquinate + Orthophosphate (R03083, EC 4.2.3.4). Catalysed by 3-dehydroquinate synthase: CSW64_04935.
(3) 3-Dehydroquinate <=> 3-Dehydroshikimate. 3-Dehydroquinate <=> 3-Dehydroshikimate + H2O (R03084, EC 4.2.1.10). Catalysed by 3-dehydroquinate dehydratase II: aroQ (CSW64_12640).
(4) 3-Dehydroshikimate <=> Shikimate. Shikimate + NADP+ <=> 3-Dehydroshikimate + NADPH + H+ (R02413, EC 1.1.1.25). Catalysed by shikimate dehydrogenase: aroE (CSW64_20715).
(5) Shikimate <=> Shikimate 3-phosphate. ATP + Shikimate <=> ADP + Shikimate 3-phosphate (R02412, EC 2.7.1.71). Catalysed by shikimate kinase: CSW64_04940.
(6) Shikimate 3-phosphate <=> 5-O-(1-Carboxyvinyl)-3-phosphoshikimate. Phosphoenolpyruvate + Shikimate 3-phosphate <=> Orthophosphate + 5-O-(1-Carboxyvinyl)-3-phosphoshikimate (R03460, EC 2.5.1.19). Catalysed by 3-phosphoshikimate 1-carboxyvinyltransferase: aroA (CSW64_21485).
(7) 5-O-(1-Carboxyvinyl)-3-phosphoshikimate <=> Chorismate. Reaction R01714. No gene is listed for this step.

[Ornithine-ammonia cycle (module M00978, partly present)]
(1) Ammonia <=> L-Glutamine. ATP + L-Glutamate + Ammonia <=> ADP + Orthophosphate + L-Glutamine (R00253, EC 6.3.1.2). Catalysed by glutamine synthetase: glnA (CSW64_12335).
(2) L-Glutamine <=> Carbamoyl phosphate. 2 ATP + L-Glutamine + HCO3- + H2O <=> 2 ADP + Orthophosphate + L-Glutamate + Carbamoyl phosphate (R00575, EC 6.3.5.5). Catalysed by carbamoyl-phosphate synthase large subunit: CSW64_03650; carbamoyl-phosphate synthase small subunit: CSW64_03665.
(3) Carbamoyl phosphate <=> L-Citrulline. Carbamoyl phosphate + L-Ornithine <=> Orthophosphate + L-Citrulline (R01398, EC 2.1.3.3). Catalysed by ornithine carbamoyltransferase: argF (CSW64_16805).
(4) L-Citrulline <=> N-(L-Arginino)succinate. ATP + L-Citrulline + L-Aspartate <=> AMP + Diphosphate + N-(L-Arginino)succinate (R01954, EC 6.3.4.5). Catalysed by argininosuccinate synthase: CSW64_21030.
(5) N-(L-Arginino)succinate <=> L-Arginine. N-(L-Arginino)succinate <=> Fumarate + L-Arginine (R01086, EC 4.3.2.1). Catalysed by argininosuccinate lyase: argH (CSW64_07215).
(6) L-Arginine <=> CO2 + Ammonia. Reaction R13308. No gene is listed for this step.

[Pantothenate biosynthesis, valine/L-aspartate => pantothenate (module M00119, partly present)]
(1) L-Valine <=> 3-Methyl-2-oxobutanoic acid. Reaction R01214 (CSW64_00235, CSW64_00535, CSW64_17665), as in step 5 of module M00019.
(2) 3-Methyl-2-oxobutanoic acid <=> 2-Dehydropantoate. 5,10-Methylenetetrahydrofolate + 3-Methyl-2-oxobutanoic acid + H2O <=> Tetrahydrofolate + 2-Dehydropantoate (R01226, EC 2.1.2.11). Catalysed by 3-methyl-2-oxobutanoate hydroxymethyltransferase: panB (CSW64_13025).
(3) 2-Dehydropantoate <=> (R)-Pantoate. Reaction R02472. No gene is listed for this step.
(4) New starting compound: L-Aspartate <=> beta-Alanine. L-Aspartate <=> beta-Alanine + CO2 (R00489, EC 4.1.1.11). Catalysed by aspartate 1-decarboxylase: CSW64_14880.
(5) (R)-Pantoate + beta-Alanine <=> Pantothenate. ATP + (R)-Pantoate + beta-Alanine <=> AMP + Diphosphate + Pantothenate (R02473, EC 6.3.2.1). Catalysed by pantoate--beta-alanine ligase: CSW64_09540.

[C10-C20 isoprenoid biosynthesis, bacteria (module M00364, partly present)]
(1) Dimethylallyl diphosphate + Isopentenyl diphosphate <=> Geranyl diphosphate. Dimethylallyl diphosphate + Isopentenyl diphosphate <=> Diphosphate + Geranyl diphosphate (R01658, EC 2.5.1.1). Catalysed by farnesyl diphosphate synthase: CSW64_15600; geranylgeranyl diphosphate synthase, type II: CSW64_08110.
(2) Geranyl diphosphate + Isopentenyl diphosphate <=> trans,trans-Farnesyl diphosphate. Geranyl diphosphate + Isopentenyl diphosphate <=> Diphosphate + trans,trans-Farnesyl diphosphate (R02003, EC 2.5.1.10). Catalysed by farnesyl diphosphate synthase: CSW64_15600; geranylgeranyl diphosphate synthase, type II: CSW64_08110.
(3) trans,trans-Farnesyl diphosphate + Isopentenyl diphosphate <=> Geranylgeranyl diphosphate. trans,trans-Farnesyl diphosphate + Isopentenyl diphosphate <=> Diphosphate + Geranylgeranyl diphosphate (R02061, EC 2.5.1.29). Catalysed by geranylgeranyl diphosphate synthase, type II: CSW64_08110.

[Lutein biosynthesis, plants, lycopene => lutein (module M01040, partly present)]
(1) Lycopene <=> delta-Carotene. Reaction R06963. No gene is listed for this step.
(2) delta-Carotene <=> alpha-Carotene (R06962, EC 5.5.1.19). Catalysed by lycopene beta-cyclase: crtY.
(3) alpha-Carotene <=> Zeinoxanthin. alpha-Carotene + 2 Reduced ferredoxin + H+ + Oxygen <=> Zeinoxanthin + 2 Oxidized ferredoxin + H2O (R07530, EC 1.14.15.24). Catalysed by beta-carotene 3-hydroxylase: CSW64_08125.
(4) Zeinoxanthin <=> Lutein. Reaction R07531. No gene is listed for this step.

[Further reactions]
  Acetyl-CoA <=> Acetoacetyl-CoA. 2 Acetyl-CoA <=> CoA + Acetoacetyl-CoA (R00238, EC 2.3.1.9). Catalysed by acetyl-CoA C-acetyltransferase: CSW64_01520, CSW64_01560, CSW64_03445, CSW64_04480, CSW64_04745, CSW64_05230, CSW64_12325, CSW64_16250, CSW64_17945.
  trans-Anhydromevalonate 5-phosphate <=> Isopentenyl phosphate. trans-Anhydromevalonate 5-phosphate <=> Isopentenyl phosphate + CO2 (R12895, EC 4.1.1.126). Catalysed by flavin prenyltransferase: CSW64_03015.
  2-Phosphoglycolate <=> Glycolate. 2-Phosphoglycolate + H2O <=> Glycolate + Orthophosphate (R01334, EC 3.1.3.18). Catalysed by phosphoglycolate phosphatase: gph (CSW64_08355), CSW64_12920.
  Glyoxylate + L-Glutamate <=> 2-Oxoglutarate + Glycine. Glycine + 2-Oxoglutarate <=> Glyoxylate + L-Glutamate (R00372, EC 2.6.1.-). Catalysed by 2-aminoadipate transaminase: CSW64_15960.
  Glycine <=> L-Serine. 5,10-Methylenetetrahydrofolate + Glycine + H2O <=> Tetrahydrofolate + L-Serine (R00945, EC 2.1.2.1). Catalysed by glycine hydroxymethyltransferase: glyA (CSW64_10290).
  Hydroxypyruvate <=> D-Glycerate. D-Glycerate + NAD+ <=> Hydroxypyruvate + NADH + H+ (R01388, EC 1.1.1.26). Catalysed by glyoxylate reductase: CSW64_20840.
  D-Glycerate <=> 3-Phospho-D-glycerate. ATP + D-Glycerate <=> ADP + 3-Phospho-D-glycerate (R01514, EC 2.7.1.31). Catalysed by D-glycerate 3-kinase: CSW64_05930.
  Glycine <=> Ammonia. Glycine + Tetrahydrofolate + NAD+ <=> 5,10-Methylenetetrahydrofolate + Ammonia + CO2 + NADH + H+ (R01221, EC 1.4.1.27). Catalysed by glycine cleavage system P protein (glycine dehydrogenase) subunit 1: CSW64_02095; glycine cleavage system P protein (glycine dehydrogenase) subunit 2: CSW64_02090; dihydrolipoyl dehydrogenase: lpdA (CSW64_11550), CSW64_20010; glycine cleavage system T protein (aminomethyltransferase): CSW64_02105; glycine cleavage system H protein: gcvH (CSW64_02100).
  Demethylmenaquinol <=> Menaquinol. Demethylmenaquinol + S-Adenosyl-L-methionine <=> Menaquinol + S-Adenosyl-L-homocysteine (R09736, EC 2.1.1.163). Catalysed by demethylmenaquinone methyltransferase / 2-methoxy-6-polyprenyl-1,4-benzoquinol methylase: CSW64_00980.
  D-Fructose 6-phosphate <=> D-Mannose 6-phosphate. D-Mannose 6-phosphate <=> D-Fructose 6-phosphate (R00772, EC 5.3.1.8). Catalysed by mannose-1-phosphate guanylyltransferase / mannose-6-phosphate isomerase: CSW64_17000.
  D-Mannose 6-phosphate <=> D-Mannose 1-phosphate (R01818, EC 5.4.2.8). Catalysed by phosphomannomutase / phosphoglucomutase: CSW64_16960.
  D-Mannose 1-phosphate <=> GDP-mannose. GTP + D-Mannose 1-phosphate <=> Diphosphate + GDP-mannose (R00885, EC 2.7.7.13). Catalysed by mannose-1-phosphate guanylyltransferase: CSW64_13110; mannose-1-phosphate guanylyltransferase / mannose-6-phosphate isomerase: CSW64_17000.
  Glycine <=> 5-Aminolevulinate. Succinyl-CoA + Glycine <=> 5-Aminolevulinate + CoA + CO2 (R00830, EC 2.3.1.37). Catalysed by 5-aminolevulinate synthase: hemA (CSW64_10275).
  Anthraniloyl-CoA <=> 2-Methylquinolin-4-ol. Anthraniloyl-CoA + 2 Malonyl-CoA <=> 2-Methylquinolin-4-ol + 3 CO2 + 3 CoA (R12049, EC 2.3.1.-). Catalysed by acyl carrier protein: CSW64_12905.
  Indoleglycerol phosphate <=> Indole. Indoleglycerol phosphate <=> Indole + D-Glyceraldehyde 3-phosphate (R02340, EC 4.2.1.20). Catalysed by tryptophan synthase alpha chain: CSW64_21445; tryptophan synthase beta chain: trpB.
  L-Methionine <=> S-Adenosyl-L-methionine. Orthophosphate + Diphosphate + S-Adenosyl-L-methionine <=> ATP + L-Methionine + H2O (R00177, EC 2.5.1.6). Catalysed by S-adenosylmethionine synthetase: CSW64_00795.
  Canthaxanthin <=> Phoenicoxanthin. Canthaxanthin + 2 Reduced ferredoxin + H+ + Oxygen <=> Phoenicoxanthin + 2 Oxidized ferredoxin + H2O (R07568, EC 1.14.15.24). Catalysed by beta-carotene 3-hydroxylase: CSW64_08125.
  Phoenicoxanthin <=> Astaxanthin. Phoenicoxanthin + 2 Reduced ferredoxin + H+ + Oxygen <=> Astaxanthin + 2 Oxidized ferredoxin + H2O (R07572, EC 1.14.15.24). Catalysed by beta-carotene 3-hydroxylase: CSW64_08125.
  Prephenate <=> Phenylpyruvate. Prephenate <=> Phenylpyruvate + H2O + CO2 (R01373, EC 4.2.1.51). Catalysed by prephenate dehydratase: CSW64_19210.
  Phenylpyruvate <=> L-Phenylalanine. L-Phenylalanine + 2-Oxoglutarate <=> Phenylpyruvate + L-Glutamate (R00694, EC 2.6.1.1, 2.6.1.9). Catalysed by aspartate aminotransferase: CSW64_15820; histidinol-phosphate aminotransferase: CSW64_14970.
  L-Arogenate <=> L-Tyrosine. L-Arogenate + NAD+ <=> L-Tyrosine + CO2 + NADH + H+ (R00732, EC 1.3.1.43). Catalysed by cyclohexadieny/prephenate dehydrogenase: CSW64_14975.
  L-Arogenate <=> L-Phenylalanine. L-Arogenate <=> L-Phenylalanine + H2O + CO2 (R00691, EC 4.2.1.51). Catalysed by prephenate dehydratase: CSW64_19210.
  L-Glutamate + L-Cysteine => gamma-L-Glutamyl-L-cysteine. ATP + L-Glutamate + L-Cysteine <=> ADP + Orthophosphate + gamma-L-Glutamyl-L-cysteine (R00894, EC 6.3.2.2). Catalysed by glutamate---cysteine ligase: CSW64_18430.
  L-Histidine => Hercynine. L-Histidine + 3 S-Adenosyl-L-methionine + H+ <=> Hercynine + 3 S-Adenosyl-L-homocysteine (R01169, EC 2.1.1.44). Catalysed by L-histidine Nalpha-methyltransferase: egtD (CSW64_04980).
  trans,trans-Farnesyl diphosphate <=> di-trans,poly-cis-Undecaprenyl diphosphate. trans,trans-Farnesyl diphosphate + 8 Isopentenyl diphosphate <=> di-trans,poly-cis-Undecaprenyl diphosphate + 8 Diphosphate (R06447, EC 2.5.1.31). Catalysed by undecaprenyl diphosphate synthase: uppS (CSW64_10665).
  trans,trans-Farnesyl diphosphate <=> all-trans-Octaprenyl diphosphate. trans,trans-Farnesyl diphosphate + 5 Isopentenyl diphosphate <=> all-trans-Octaprenyl diphosphate + 5 Diphosphate (R09248, EC 2.5.1.90). Catalysed by octaprenyl-diphosphate synthase: CSW64_07690.
  Acyl-carrier protein + Malonyl-CoA <=> Malonyl-[acyl-carrier protein]. Malonyl-CoA + Acyl-carrier protein <=> CoA + Malonyl-[acyl-carrier protein] (R01626, EC 2.3.1.39). Catalysed by [acyl-carrier-protein] S-malonyltransferase: fabD (CSW64_12915).
  Acetyl-CoA <=> Malonyl-CoA. ATP + Acetyl-CoA + HCO3- <=> ADP + Orthophosphate + Malonyl-CoA (R00742, EC 6.4.1.2). Catalysed by acetyl-CoA carboxylase, biotin carboxylase subunit: accC (CSW64_12650); acetyl-CoA carboxylase carboxyl transferase subunit alpha: CSW64_05010; acetyl-CoA carboxylase carboxyl transferase subunit beta: CSW64_21440; acetyl-CoA carboxylase biotin carboxyl carrier protein: accB (CSW64_12645).
  Acetaldehyde <=> Acetate. Acetaldehyde + NAD+ + H2O <=> Acetate + NADH + H+ (R00710, EC 1.2.1.3). Catalysed by aldehyde dehydrogenase (NAD+): CSW64_17620.
  Acetate <=> Acetyl-CoA. ATP + Acetate + CoA <=> AMP + Diphosphate + Acetyl-CoA (R00235, EC 6.2.1.1). Catalysed by acetyl-CoA synthetase: acs (CSW64_00610).
  Malonyl-CoA <=> Dodecanoyl-[acyl-carrier protein]. Malonyl-CoA + Acetyl-CoA <=> Dodecanoyl-[acyl-carrier protein] (R11671). Catalysed by 3-oxoacyl-[acyl-carrier protein] reductase: CSW64_00150, CSW64_10905, fabG (CSW64_12910), CSW64_18625, CSW64_19795; enoyl-[acyl-carrier protein] reductase I: CSW64_20865; [acyl-carrier-protein] S-malonyltransferase: fabD.
  L-Aspartate <=> Oxaloacetate. L-Aspartate + 2-Oxoglutarate <=> Oxaloacetate + L-Glutamate (R00355, EC 2.6.1.1). Catalysed by aspartate aminotransferase: CSW64_15820.
  Pyruvate <=> Acetyl-CoA. Pyruvate + CoA + NAD+ <=> Acetyl-CoA + CO2 + NADH + H+ (R00209, EC 1.2.1.104). Catalysed by pyruvate dehydrogenase E1 component subunit alpha: pdhA (CSW64_11570); pyruvate dehydrogenase E1 component subunit beta: CSW64_11565; pyruvate dehydrogenase E1 component: CSW64_08945; dihydrolipoyl dehydrogenase: lpdA, CSW64_20010; pyruvate dehydrogenase E2 component (dihydrolipoyllysine-residue acetyltransferase): CSW64_11555.
  Pyruvate <=> Acetyl-CoA. 2 Reduced ferredoxin + Acetyl-CoA + CO2 + 2 H+ <=> 2 Oxidized ferredoxin + Pyruvate + CoA (R01196, EC 1.2.7.11). Catalysed by 2-oxoglutarate/2-oxoacid ferredoxin oxidoreductase subunit alpha: CSW64_17735; 2-oxoglutarate/2-oxoacid ferredoxin oxidoreductase subunit beta: CSW64_17730.
  Oxaloacetate <=> Phosphoenolpyruvate. GTP + Oxaloacetate <=> GDP + Phosphoenolpyruvate + CO2 (R00431, EC 4.1.1.32). Catalysed by phosphoenolpyruvate carboxykinase (GTP): CSW64_07965.
  Oxaloacetate <=> Phosphoenolpyruvate. ITP + Oxaloacetate <=> IDP + Phosphoenolpyruvate + CO2 (R00726, EC 4.1.1.32). Catalysed by phosphoenolpyruvate carboxykinase (GTP): CSW64_07965.
  4-Coumarate <=> 4-Hydroxystyrene. 4-Coumarate <=> 4-Hydroxystyrene + CO2 (R02952, EC 4.1.1.102). Catalysed by flavin prenyltransferase: CSW64_03015.
  Sinapyl alcohol <=> Syringyl lignin (R03919, EC 1.11.1.21). Catalysed by catalase-peroxidase: katG (CSW64_16410).
  Dopamine <=> 3,4-Dihydroxyphenylacetaldehyde. Dopamine + H2O + Oxygen <=> 3,4-Dihydroxyphenylacetaldehyde + Ammonia + Hydrogen peroxide (R04300, EC 1.4.3.4). Catalysed by monoamine oxidase: CSW64_16195.
  L-Tyrosine <=> 3,4-Dihydroxy-L-phenylalanine. L-Tyrosine + Oxygen <=> 3,4-Dihydroxy-L-phenylalanine + H2O (R00731, EC 1.14.18.1). Catalysed by tyrosinase: CSW64_03300, CSW64_10860.
  L-Tyrosine <=> 3-(4-Hydroxyphenyl)pyruvate. L-Tyrosine + 2-Oxoglutarate <=> 3-(4-Hydroxyphenyl)pyruvate + L-Glutamate (R00734, EC 2.6.1.1, 2.6.1.9). Catalysed by aspartate aminotransferase: CSW64_15820; histidinol-phosphate aminotransferase: CSW64_14970.
  Tyramine <=> Dopamine. Tyramine + Oxygen + NADH + H+ <=> Dopamine + NAD+ + H2O (R02383, EC 1.14.18.1). Catalysed by tyrosinase: CSW64_03300, CSW64_10860.
  Coniferyl alcohol <=> Guaiacyl lignin (R02596, EC 1.11.1.21). Catalysed by catalase-peroxidase: katG.
  4-Coumaryl alcohol <=> p-Hydroxyphenyl lignin (R04007, EC 1.11.1.21). Catalysed by catalase-peroxidase: katG.
  all-trans-Neurosporene <=> beta-Zeacarotene (R04801, EC 5.5.1.19). Catalysed by lycopene beta-cyclase: crtY.
  Dimethylallyl diphosphate <=> tRNA containing 6-isopentenyladenosine. Dimethylallyl diphosphate + tRNA adenine <=> Diphosphate + tRNA containing 6-isopentenyladenosine (R01122, EC 2.5.1.75). Catalysed by tRNA dimethylallyltransferase: CSW64_07800.
  Dimethylallyl diphosphate <=> 1-Hydroxy-2-methyl-2-butenyl 4-diphosphate. Dimethylallyl diphosphate + 2 Oxidized ferredoxin + H2O <=> 1-Hydroxy-2-methyl-2-butenyl 4-diphosphate + 2 Reduced ferredoxin + 2 H+ (R08210, EC 1.17.7.4). Catalysed by 4-hydroxy-3-methylbut-2-en-1-yl diphosphate reductase: CSW64_02135.
  Menaquinone <=> Menaquinol. Menaquinone + H+ + NADH <=> Menaquinol + NAD+ (R02964, EC 1.6.5.2). Catalysed by NAD(P)H dehydrogenase (quinone): CSW64_13710, CSW64_14940; NAD(P)H dehydrogenase (quinone): CSW64_07905; NAD(P)H dehydrogenase (quinone): CSW64_19710.
  Isochorismate <=> Salicylate. Isochorismate <=> Salicylate + Pyruvate (R06602, EC 4.2.99.21). Catalysed by isochorismate pyruvate lyase: CSW64_08045.
  Phylloquinol <=> Phylloquinone. Phylloquinone + NADH + H+ <=> Phylloquinol + NAD+ (R03816, EC 1.6.5.2). Catalysed by NAD(P)H dehydrogenase (quinone): CSW64_13710, CSW64_14940; NAD(P)H dehydrogenase (quinone): CSW64_07905; NAD(P)H dehydrogenase (quinone): CSW64_19710.
  Diacetyl <=> (S)-Acetoin. Diacetyl + NADH + H+ <=> (S)-Acetoin + NAD+ (R09078, EC 1.1.1.304). Catalysed by meso-butanediol dehydrogenase / (S,S)-butanediol dehydrogenase / diacetyl reductase: CSW64_18790.
  L-Valine <=> 3-Methyl-2-oxobutanoic acid. L-Valine + H2O + NAD+ <=> 3-Methyl-2-oxobutanoic acid + Ammonia + NADH + H+ (R01434, EC 1.4.1.9). Catalysed by leucine dehydrogenase: CSW64_07950.
  L-Isoleucine <=> (S)-3-Methyl-2-oxopentanoic acid. L-Isoleucine + NAD+ + H2O <=> (S)-3-Methyl-2-oxopentanoic acid + Ammonia + NADH + H+ (R02196, EC 1.4.1.9). Catalysed by leucine dehydrogenase: CSW64_07950.
  2-Oxoglutarate <=> Succinyl-CoA. 2 Reduced ferredoxin + Succinyl-CoA + CO2 + 2 H+ <=> 2 Oxidized ferredoxin + 2-Oxoglutarate + CoA (R01197, EC 1.2.7.11, 1.2.7.3). Catalysed by 2-oxoglutarate/2-oxoacid ferredoxin oxidoreductase subunit alpha: CSW64_17735; 2-oxoglutarate/2-oxoacid ferredoxin oxidoreductase subunit beta: CSW64_17730.
  2-Oxoglutarate <=> Succinyl-CoA. 2-Oxoglutarate + CoA + NAD+ <=> Succinyl-CoA + CO2 + NADH + H+ (R08549, EC 1.2.1.105). Catalysed by 2-oxoglutarate dehydrogenase E1 component: sucA (CSW64_19980); dihydrolipoyl dehydrogenase: lpdA, CSW64_20010; 2-oxoglutarate dehydrogenase E2 component (dihydrolipoamide succinyltransferase): CSW64_19985.
  L-Glutamate <=> 2-Oxoglutarate. 2 L-Glutamate + NADP+ <=> L-Glutamine + 2-Oxoglutarate + NADPH + H+ (R00114, EC 1.4.1.13). Catalysed by glutamate synthase (NADPH) large chain: CSW64_21590; glutamate synthase (NADPH) small chain: CSW64_21580.
  L-Glutamate <=> L-Glutamyl 5-phosphate. ATP + L-Glutamate <=> ADP + L-Glutamyl 5-phosphate (R00239, EC 2.7.2.11). Catalysed by glutamate 5-kinase: CSW64_01720.
  L-Glutamate <=> N-Acetyl-L-glutamate. Acetyl-CoA + L-Glutamate <=> CoA + N-Acetyl-L-glutamate (R00259, EC 2.3.1.1). Catalysed by glutamate N-acetyltransferase / amino-acid N-acetyltransferase: CSW64_03940; N-acetylglutamate synthase: CSW64_07230.
  N-Acetyl-L-glutamate <=> N-Acetyl-L-glutamate 5-phosphate. ATP + N-Acetyl-L-glutamate <=> ADP + N-Acetyl-L-glutamate 5-phosphate (R02649, EC 2.7.2.8). Catalysed by acetylglutamate kinase: argB (CSW64_19315).
  Uroporphyrinogen I <=> Coproporphyrinogen I. Uroporphyrinogen I <=> Coproporphyrinogen I + 4 CO2 (R04972, EC 4.1.1.37). Catalysed by uroporphyrinogen decarboxylase: CSW64_00505.
  Heme <=> Heme O. Heme + H2O + trans,trans-Farnesyl diphosphate <=> Heme O + Diphosphate (R07411, EC 2.5.1.141). Catalysed by heme o synthase: CSW64_18480.
  Heme O <=> Heme A. Heme O + H2O + 2 Acceptor <=> Heme A + 2 Reduced acceptor (R07412, EC 1.17.99.9). Catalysed by heme a synthase: CSW64_10395.
  Heme <=> Biliverdin-IX-delta. Heme + 3 Reduced acceptor + 3 Oxygen <=> Biliverdin-IX-delta + CO + Fe2+ + 3 Acceptor + 3 H2O (R11816, EC 1.14.99.58). Catalysed by heme oxygenase (biliverdin-IX-beta and delta-forming): CSW64_11315.
  3-Phospho-D-glycerate <=> 3-Phospho-D-glyceroyl phosphate. ATP + 3-Phospho-D-glycerate <=> ADP + 3-Phospho-D-glyceroyl phosphate (R01512, EC 2.7.2.3). Catalysed by phosphoglycerate kinase: pgk (CSW64_02880).
  3-Phospho-D-glycerate <=> 3-Phosphonooxypyruvate. 3-Phospho-D-glycerate + NAD+ <=> 3-Phosphonooxypyruvate + NADH + H+ (R01513, EC 1.1.1.95). Catalysed by D-3-phosphoglycerate dehydrogenase / 2-oxoglutarate reductase: CSW64_02605.
  L-Serine <=> Pyruvate. L-Serine <=> Pyruvate + Ammonia (R00220, EC 4.3.1.17, 4.3.1.19). Catalysed by L-serine dehydratase: CSW64_00140; threonine dehydratase: CSW64_00015, CSW64_21655.
  L-Serine <=> O-Phospho-L-serine. O-Phospho-L-serine + H2O <=> L-Serine + Orthophosphate (R00582, EC 3.1.3.3). Catalysed by phosphoserine phosphatase: serB (CSW64_07805).
  O-Phospho-L-serine <=> 3-Phosphonooxypyruvate. O-Phospho-L-serine + 2-Oxoglutarate <=> 3-Phosphonooxypyruvate + L-Glutamate (R04173, EC 2.6.1.52). Catalysed by phosphoserine aminotransferase: CSW64_02610.
  L-Serine <=> L-Cysteine. L-Serine + Hydrogen sulfide <=> L-Cysteine + H2O (R00891, EC 4.2.1.22). Catalysed by cystathionine beta-synthase: CSW64_01370.
  L-Serine <=> L-Cystathionine. L-Serine + L-Homocysteine <=> L-Cystathionine + H2O (R01290, EC 4.2.1.22). Catalysed by cystathionine beta-synthase: CSW64_01370.
  L-Cystathionine <=> L-Cysteine. L-Cystathionine + H2O <=> L-Cysteine + Ammonia + 2-Oxobutanoate (R01001, EC 4.4.1.1). Catalysed by cystathionine gamma-lyase: CSW64_01375.
  L-Cystathionine <=> L-Homocysteine. L-Cystathionine + H2O <=> L-Homocysteine + Ammonia + Pyruvate (R01286, EC 4.4.1.13). Catalysed by cysteine-S-conjugate beta-lyase: metC (CSW64_10560).
  L-Homocysteine <=> L-Methionine. 5-Methyltetrahydrofolate + L-Homocysteine <=> Tetrahydrofolate + L-Methionine (R00946, EC 2.1.1.13). Catalysed by 5-methyltetrahydrofolate--homocysteine methyltransferase: CSW64_07070, CSW64_07085.
  2-(2'-Methylthio)ethylmalic acid <=> 3-(2'-Methylthio)ethylmalic acid (R08620, EC 4.2.1.170). Catalysed by 3-isopropylmalate/(R)-2-methylmalate dehydratase large subunit: leuC.
  2-Oxo-5-methylthiopentanoic acid <=> Homomethionine. 2-Oxo-5-methylthiopentanoic acid + L-Amino acid <=> Homomethionine + 2-Oxo acid (R08622, EC 2.6.1.-). Catalysed by branched-chain amino acid aminotransferase: CSW64_00235, CSW64_00535, CSW64_17665.
  L-Homocysteine <=> L-Methionine. 5-Methyltetrahydropteroyltri-L-glutamate + L-Homocysteine <=> Tetrahydropteroyltri-L-glutamate + L-Methionine (R04405, EC 2.1.1.14). Catalysed by 5-methyltetrahydropteroyltriglutamate--homocysteine methyltransferase: CSW64_06700, CSW64_18000.
  2-Phospho-D-glycerate <=> Phosphoenolpyruvate. 2-Phospho-D-glycerate <=> Phosphoenolpyruvate + H2O (R00658, EC 4.2.1.11). Catalysed by enolase 1/2/3: CSW64_11595, CSW64_17985.
  2-Phospho-D-glycerate <=> 3-Phospho-D-glycerate (R01518, EC 5.4.2.11). Catalysed by 2,3-bisphosphoglycerate-dependent phosphoglycerate mutase: CSW64_16945.
  Ammonia <=> L-Glutamine. L-Glutamine + H2O <=> L-Glutamate + Ammonia (R00256, EC 3.5.1.2, 6.3.5.5). Catalysed by glutaminase: CSW64_17365; carbamoyl-phosphate synthase large subunit: CSW64_03650; carbamoyl-phosphate synthase small subunit: CSW64_03665; phosphoribosylformylglycinamidine synthase subunit PurQ / glutaminase: CSW64_06275.
  L-Proline <=> (S)-1-Pyrroline-5-carboxylate. L-Proline + NAD+ <=> (S)-1-Pyrroline-5-carboxylate + NADH + H+ (R01248, EC 1.5.1.2). Catalysed by pyrroline-5-carboxylate reductase: CSW64_17685.
  L-Proline <=> (S)-1-Pyrroline-5-carboxylate. L-Proline + NADP+ <=> (S)-1-Pyrroline-5-carboxylate + NADPH + H+ (R01251, EC 1.5.1.2). Catalysed by pyrroline-5-carboxylate reductase: CSW64_17685.
  L-Proline <=> (S)-1-Pyrroline-5-carboxylate. L-Proline + Quinone <=> (S)-1-Pyrroline-5-carboxylate + Hydroquinone (R01253, EC 1.5.5.2). Catalysed by RHH-type transcriptional regulator, proline utilization regulon repressor / proline dehydrogenase / delta 1-pyrroline-5-carboxylate dehydrogenase: CSW64_16175.
  ATP + Glycerol <=> ADP + sn-Glycerol 3-phosphate (R00847, EC 2.7.1.30). Catalysed by glycerol kinase: glpK (CSW64_14315).
  Links D-Glyceraldehyde and D-Glycerate. D-Glyceraldehyde + NAD+ + H2O <=> D-Glycerate + NADH + H+ (R01752, EC 1.2.1.3). Catalysed by aldehyde dehydrogenase (NAD+): CSW64_17620.
  Phosphatidate <=> CDP-diacylglycerol. CTP + Phosphatidate <=> Diphosphate + CDP-diacylglycerol (R01799, EC 2.7.7.41). Catalysed by phosphatidate cytidylyltransferase: CSW64_10670, CSW64_18825.
  Phosphatidate <=> 1-Acyl-sn-glycerol 3-phosphate. Phosphatidate + CoA <=> 1-Acyl-sn-glycerol 3-phosphate + Acyl-CoA (R02241, EC 2.3.1.51). Catalysed by 1-acyl-sn-glycerol-3-phosphate acyltransferase: CSW64_12460, CSW64_14930.
  Phosphatidylcholine <=> 1,2-Diacyl-sn-glycerol. Phosphatidylcholine + H2O <=> 1,2-Diacyl-sn-glycerol + Choline phosphate (R01312, EC 3.1.4.3). Catalysed by phospholipase C: CSW64_16655.
  Phosphatidylethanolamine <=> 1,2-Diacyl-sn-glycerol. Phosphatidylethanolamine + H2O <=> 1,2-Diacyl-sn-glycerol + Ethanolamine phosphate (R02052, EC 3.1.4.3). Catalysed by phospholipase C: CSW64_16655.
  ADP <=> ATP. ATP + NDP <=> ADP + Nucleoside triphosphate (R00331, EC 2.7.4.6). Catalysed by nucleoside-diphosphate kinase: CSW64_12795.
